KBase model GCF_900087055.1: Amino sugar and nucleotide sugar metabolism
Organism: Plesiomonas shigelloides
14 reactions and 14 genes.
The model file names no subsystems; reactions are grouped by the subsystem or pathway that their identifiers have in BiGG, VMH, KEGG or MetaCyc, so a group may be only a fragment of its pathway.

- H2O + N-Acetyl-D-glucosamine 6-phosphate <-> Acetate + D-Glucosamine phosphate in the cytosol. N-Acetyl-D-glucosamine-6-phosphate amidohydrolase (EC 3.5.1.25), encoded by NCTC7364_RS10860.
- H2O + D-Glucosamine phosphate -> NH3 + D-fructose-6-phosphate in the cytosol. D-glucosamine-6-phosphate aminohydrolase (ketol isomerizing) (EC 3.5.99.6), encoded by NCTC7364_RS10855.
- D-Glucosamine1-phosphate <-> D-Glucosamine phosphate in the cytosol. D-Glucosamine 1-phosphate 1,6-phosphomutase (EC 5.4.2.10), encoded by NCTC7364_RS12610.
- NADP + UDP-MurNAc <-> NADPH + H+ + UDP-N-acetylglucosamine enolpyruvate in the cytosol. UDP-N-acetylmuramate:NADP+ oxidoreductase (EC 1.1.1.158, 1.3.1.98), encoded by NCTC7364_RS13775.
- UDP-N-acetylglucosamine + Phosphoenolpyruvate <-> Phosphate + UDP-N-acetylglucosamine enolpyruvate in the cytosol. Phosphoenolpyruvate:UDP-N-acetyl-D-glucosamine 1-carboxyvinyl-transferase (EC 2.5.1.7), encoded by NCTC7364_RS01765.
- H2O + Chitobiose -> 2 N-Acetyl-D-glucosamine in the cytosol. chitobiose N-acetylglucosaminohydrolase (EC 3.2.1.52), encoded by NCTC7364_RS10845.
- Acetyl-CoA + D-Glucosamine1-phosphate -> CoA + H+ + N-Acetyl-D-glucosamine1-phosphate in the cytosol. Acetyl-CoA:D-glucosamine-1-phosphate N-acetyltransferase (EC 2.3.1.157), encoded by NCTC7364_RS00025.
- UTP + N-Acetyl-D-glucosamine1-phosphate <-> PPi + UDP-N-acetylglucosamine in the cytosol. UTP:N-acetyl-alpha-D-glucosamine-1-phosphate uridylyltransferase (EC 2.7.7.23), encoded by NCTC7364_RS00025.
- H2O + UDP-N-acetylglucosamine -> UDP + N-Acetyl-D-mannosamine in the cytosol. UDP-N-acetyl-D-glucosamine 2-epimerase (EC 3.2.1.183, 5.1.3.14), encoded by NCTC7364_RS14810.
- H2O + Phosphoenolpyruvate + N-Acetyl-D-mannosamine -> Phosphate + Neu5Ac in the cytosol. phosphoenolpyruvate:N-acetyl-D-mannosamine C-(1-carboxyvinyl)transferase (phosphate-hydrolysing, 2-carboxy-2-oxoethyl-forming) (EC 2.5.1.56, 4.1.3.19), encoded by NCTC7364_RS04175.
- CTP + Neu5Ac -> PPi + H+ + CMP-N-acetylneuraminate in the cytosol. CTP:N-acetylneuraminate cytidylyltransferase (EC 2.7.7.43), encoded by NCTC7364_RS04190.
- UDP-N-acetylglucosamine <-> UDP-N-acetyl-D-galactosamine in the cytosol. UDP-N-acetyl-D-glucosamine 4-epimerase (EC 5.1.3.2, 5.1.3.7), encoded by NCTC7364_RS06790 and NCTC7364_RS10215 and NCTC7364_RS00535.
- UDP-N-acetylglucosamine <-> UDP-N-acetyl-D-mannosamine in the cytosol. UDP-N-acetyl-D-glucosamine 2-epimerase (EC 5.1.3.14), encoded by NCTC7364_RS14810.
- H2O + 2 NAD + UDP-N-acetyl-D-mannosamine <-> 2 NADH + 3 H+ + UDP-N-acetyl-D-mannosaminouronate in the cytosol. UDP-N-acetyl-D-mannosamine:NAD+ 1-oxidoreductase (EC 1.1.1.-, 1.1.1.336), encoded by NCTC7364_RS14805.

Genes: NCTC7364_RS04190, NCTC7364_RS14810, NCTC7364_RS06790, NCTC7364_RS10215, NCTC7364_RS00535, NCTC7364_RS10860, NCTC7364_RS14805, NCTC7364_RS04175, NCTC7364_RS10855, NCTC7364_RS13775, NCTC7364_RS01765, NCTC7364_RS10845, NCTC7364_RS00025, NCTC7364_RS12610